# Secondary bile acid biosynthesis - Listeria monocytogenes FSL R2-561
KEGG pathway lmg00121
Organism: Listeria monocytogenes FSL R2-561 (Prokaryotes > Bacteria > Bacilli > Listeria)
Derived from the reference map by orthology, which does not show that the pathway is active here.
Class: Metabolism > Lipid metabolism

The secondary bile acids are derived from the primary bile acids by the enzymatic action of intestinal bacteria through the process of deconjugation and dehydroxylation. The secondary bile acids in humans include deoxycholic acid and lithocholic acid, formed from the 7alpha-dehydroxylation of cholic acid and chenodeoxycholic acid, respectively.

Genes:
* LMKG_00256: choloylglycine hydrolase [K01442; EC 3.5.1.24]
